A KEGG organism pathway
Organism: Mycobacterium burgundiense (Prokaryotes > Bacteria > Actinomycetota > Mycolicibacterium)
The steps and any description are KEGG's general ones. This genome's genes are matched to them by orthology.
Only part of this genome's gene assignments is listed here.

## Reaction sequence 1
1. Pyruvate => (S)-2-Acetolactate. (S)-2-Acetolactate + CO2 <=> 2 Pyruvate (R00226, EC 2.2.1.6). Catalysed by acetolactate synthase I/II/III large subunit: MU0053_000471, MU0053_002248, MU0053_002284, MU0053_003275; acetolactate synthase I/III small subunit: ilvN (MU0053_003274).
2. (S)-2-Acetolactate <=> 3-Hydroxy-3-methyl-2-oxobutanoic acid (R05071, EC 1.1.1.86). Catalysed by ketol-acid reductoisomerase: ilvC (MU0053_003273).
3. 3-Hydroxy-3-methyl-2-oxobutanoic acid => (R)-2,3-Dihydroxy-3-methylbutanoate. (R)-2,3-Dihydroxy-3-methylbutanoate + NADP+ <=> 3-Hydroxy-3-methyl-2-oxobutanoic acid + NADPH + H+ (R04440, EC 1.1.1.86). Catalysed by ketol-acid reductoisomerase: ilvC.
- Alternative to steps 2-3: (S)-2-Acetolactate => (R)-2,3-Dihydroxy-3-methylbutanoate. (R)-2,3-Dihydroxy-3-methylbutanoate + NADP+ <=> (S)-2-Acetolactate + NADPH + H+ (R04439, EC 1.1.1.86). Catalysed by ketol-acid reductoisomerase: ilvC.
4. (R)-2,3-Dihydroxy-3-methylbutanoate => 3-Methyl-2-oxobutanoic acid. (R)-2,3-Dihydroxy-3-methylbutanoate <=> 3-Methyl-2-oxobutanoic acid + H2O (R04441, EC 4.2.1.9). Catalysed by dihydroxy-acid dehydratase: ilvD (MU0053_004443).
5. 3-Methyl-2-oxobutanoic acid <=> L-Valine. L-Valine + 2-Oxoglutarate <=> 3-Methyl-2-oxobutanoic acid + L-Glutamate (R01214, EC 2.6.1.42). Catalysed by branched-chain amino acid aminotransferase: MU0053_002048.
6. New starting compound: 2-Oxobutanoate => (S)-2-Aceto-2-hydroxybutanoate. Pyruvate + 2-Oxobutanoate <=> (S)-2-Aceto-2-hydroxybutanoate + CO2 (R08648, EC 2.2.1.6). Catalysed by acetolactate synthase I/II/III large subunit: MU0053_000471, MU0053_002248, MU0053_002284, MU0053_003275; acetolactate synthase I/III small subunit: ilvN.
7. (S)-2-Aceto-2-hydroxybutanoate <=> (R)-3-Hydroxy-3-methyl-2-oxopentanoate (R05069, EC 1.1.1.86). Catalysed by ketol-acid reductoisomerase: ilvC.
8. (R)-3-Hydroxy-3-methyl-2-oxopentanoate => (R)-2,3-Dihydroxy-3-methylpentanoate. (R)-2,3-Dihydroxy-3-methylpentanoate + NADP+ <=> (R)-3-Hydroxy-3-methyl-2-oxopentanoate + NADPH + H+ (R05068, EC 1.1.1.86). Catalysed by ketol-acid reductoisomerase: ilvC.
9. (R)-2,3-Dihydroxy-3-methylpentanoate => (S)-3-Methyl-2-oxopentanoic acid. (R)-2,3-Dihydroxy-3-methylpentanoate <=> (S)-3-Methyl-2-oxopentanoic acid + H2O (R05070, EC 4.2.1.9). Catalysed by dihydroxy-acid dehydratase: ilvD.
10. (S)-3-Methyl-2-oxopentanoic acid <=> L-Isoleucine. L-Isoleucine + 2-Oxoglutarate <=> (S)-3-Methyl-2-oxopentanoic acid + L-Glutamate (R02199, EC 2.6.1.42). Catalysed by branched-chain amino acid aminotransferase: MU0053_002048.

## Reaction sequence 2
1. Oxaloacetate + Acetyl-CoA => Citrate. Citrate + CoA <=> Acetyl-CoA + H2O + Oxaloacetate (R00351, EC 2.3.3.1). Catalysed by citrate synthase: MU0053_000722, MU0053_000725.
2. Citrate => Isocitrate. Citrate <=> cis-Aconitate + H2O (R01325, EC 4.2.1.3). Catalysed by aconitate hydratase A / 2-methylisocitrate dehydratase: MU0053_002694. Then: Isocitrate <=> cis-Aconitate + H2O (R01900, EC 4.2.1.3). Catalysed by aconitate hydratase A / 2-methylisocitrate dehydratase: MU0053_002694. Alternatively: Citrate <=> Isocitrate (R01324, EC 4.2.1.3). Catalysed by aconitate hydratase A / 2-methylisocitrate dehydratase: MU0053_002694.
3. Isocitrate => 2-Oxoglutarate. Isocitrate + NADP+ <=> Oxalosuccinate + NADPH + H+ (R01899, EC 1.1.1.42). Catalysed by isocitrate dehydrogenase: MU0053_002297. Then: Oxalosuccinate <=> 2-Oxoglutarate + CO2 (R00268, EC 1.1.1.42). Catalysed by isocitrate dehydrogenase: MU0053_002297. Alternatively: Isocitrate + NADP+ <=> 2-Oxoglutarate + CO2 + NADPH + H+ (R00267, EC 1.1.1.42). Catalysed by isocitrate dehydrogenase: MU0053_002297.

## Reaction sequence 3
1. L-Glutamate => N-Acetyl-L-glutamate. Acetyl-CoA + L-Glutamate <=> CoA + N-Acetyl-L-glutamate (R00259, EC 2.3.1.1). Catalysed by amino-acid N-acetyltransferase: MU0053_003087; glutamate N-acetyltransferase / amino-acid N-acetyltransferase: argJ (MU0053_002208); N-acetylglutamate synthase: MU0053_004084.
2. N-Acetyl-L-glutamate => N-Acetyl-L-glutamate 5-phosphate. ATP + N-Acetyl-L-glutamate <=> ADP + N-Acetyl-L-glutamate 5-phosphate (R02649, EC 2.7.2.8). Catalysed by acetylglutamate kinase: argB (MU0053_002209).
3. N-Acetyl-L-glutamate 5-phosphate => N-Acetyl-L-glutamate 5-semialdehyde. N-Acetyl-L-glutamate 5-semialdehyde + Orthophosphate + NADP+ <=> N-Acetyl-L-glutamate 5-phosphate + NADPH + H+ (R03443, EC 1.2.1.38). Catalysed by N-acetyl-gamma-glutamyl-phosphate reductase: argC (MU0053_002207).
4. N-Acetyl-L-glutamate 5-semialdehyde => N-Acetylornithine. N-Acetylornithine + 2-Oxoglutarate <=> N-Acetyl-L-glutamate 5-semialdehyde + L-Glutamate (R02283, EC 2.6.1.11). Catalysed by acetylornithine/N-succinyldiaminopimelate aminotransferase: MU0053_002210.
5. N-Acetylornithine => L-Ornithine. N-Acetylornithine + L-Glutamate <=> L-Ornithine + N-Acetyl-L-glutamate (R02282, EC 2.3.1.35). Catalysed by glutamate N-acetyltransferase / amino-acid N-acetyltransferase: argJ.

## Reaction sequence 4
1. 3-Methyl-2-oxobutanoic acid + Acetyl-CoA => alpha-Isopropylmalate. alpha-Isopropylmalate + CoA <=> Acetyl-CoA + 3-Methyl-2-oxobutanoic acid + H2O (R01213, EC 2.3.3.13). Catalysed by 2-isopropylmalate synthase: leuA (MU0053_000231).
2. alpha-Isopropylmalate => (2R,3S)-3-Isopropylmalate. alpha-Isopropylmalate <=> 2-Isopropylmaleate + H2O (R03968, EC 4.2.1.33). Catalysed by 3-isopropylmalate/(R)-2-methylmalate dehydratase large subunit: leuC (MU0053_003258); 3-isopropylmalate/(R)-2-methylmalate dehydratase small subunit: leuD (MU0053_003257). Then: (2R,3S)-3-Isopropylmalate <=> 2-Isopropylmaleate + H2O (R04001, EC 4.2.1.33). Catalysed by 3-isopropylmalate/(R)-2-methylmalate dehydratase large subunit: leuC; 3-isopropylmalate/(R)-2-methylmalate dehydratase small subunit: leuD.
3. (2R,3S)-3-Isopropylmalate => 4-Methyl-2-oxopentanoate. (2R,3S)-3-Isopropylmalate + NAD+ <=> (2S)-2-Isopropyl-3-oxosuccinate + NADH + H+ (R04426, EC 1.1.1.85). Catalysed by 3-isopropylmalate dehydrogenase: MU0053_003270. Then: 4-Methyl-2-oxopentanoate + CO2 <=> (2S)-2-Isopropyl-3-oxosuccinate (R01652). Non-enzymatic.

## Reaction sequence 5
1. L-Aspartate => 4-Phospho-L-aspartate. ATP + L-Aspartate <=> ADP + 4-Phospho-L-aspartate (R00480, EC 2.7.2.4). Catalysed by aspartate kinase: MU0053_000235.
2. 4-Phospho-L-aspartate => L-Aspartate 4-semialdehyde. L-Aspartate 4-semialdehyde + Orthophosphate + NADP+ <=> 4-Phospho-L-aspartate + NADPH + H+ (R02291, EC 1.2.1.11). Catalysed by aspartate-semialdehyde dehydrogenase: MU0053_000236.
3. L-Aspartate 4-semialdehyde => L-2,4-Diaminobutanoate. L-Glutamate + L-Aspartate 4-semialdehyde <=> 2-Oxoglutarate + L-2,4-Diaminobutanoate (R06977, EC 2.6.1.76). Catalysed by diaminobutyrate-2-oxoglutarate transaminase: ectB (MU0053_000970).
4. L-2,4-Diaminobutanoate => N(gamma)-Acetyldiaminobutyrate. L-2,4-Diaminobutanoate + Acetyl-CoA <=> N(gamma)-Acetyldiaminobutyrate + CoA (R06978, EC 2.3.1.178). Catalysed by L-2,4-diaminobutyric acid acetyltransferase: ectA (MU0053_000969).
5. N(gamma)-Acetyldiaminobutyrate => Ectoine. N(gamma)-Acetyldiaminobutyrate <=> H2O + Ectoine (R06979, EC 4.2.1.108). Catalysed by L-ectoine synthase: MU0053_000971.

## Reaction sequence 6 (genes listed for only part of it)
1. Pyruvate => (R)-2-Methylmalate. Reaction R07399.
2. (R)-2-Methylmalate => 2-Methylmaleate. (R)-2-Methylmalate <=> 2-Methylmaleate + H2O (R03896, EC 4.2.1.35). Catalysed by 3-isopropylmalate/(R)-2-methylmalate dehydratase large subunit: leuC; 3-isopropylmalate/(R)-2-methylmalate dehydratase small subunit: leuD.
3. 2-Methylmaleate => D-erythro-3-Methylmalate. 2-Methylmaleate + H2O <=> D-erythro-3-Methylmalate (R03898, EC 4.2.1.35). Catalysed by 3-isopropylmalate/(R)-2-methylmalate dehydratase large subunit: leuC; 3-isopropylmalate/(R)-2-methylmalate dehydratase small subunit: leuD.
4. D-erythro-3-Methylmalate => 2-Oxobutanoate. 2-Oxobutanoate + CO2 + NADH + H+ <=> D-erythro-3-Methylmalate + NAD+ (R00994, EC 1.1.1.85). Catalysed by 3-isopropylmalate dehydrogenase: MU0053_003270.

## Further reactions
- 2-Oxoglutarate <=> L-Glutamate. L-Alanine + 2-Oxoglutarate <=> Pyruvate + L-Glutamate (R00258, EC 2.6.1.2). Catalysed by alanine-synthesizing transaminase: MU0053_004204.
- 2-Oxoglutarate => Succinyl-CoA. 2 Reduced ferredoxin + Succinyl-CoA + CO2 + 2 H+ <=> 2 Oxidized ferredoxin + 2-Oxoglutarate + CoA (R01197, EC 1.2.7.11, 1.2.7.3). Catalysed by 2-oxoglutarate/2-oxoacid ferredoxin oxidoreductase subunit alpha: MU0053_001630; 2-oxoglutarate/2-oxoacid ferredoxin oxidoreductase subunit beta: MU0053_001631.
- 2-Oxoglutarate => Succinyl-CoA. 2-Oxoglutarate + CoA + NAD+ <=> Succinyl-CoA + CO2 + NADH + H+ (R08549, EC 1.2.1.105). Catalysed by dihydrolipoyl dehydrogenase: lpdA (MU0053_004031); multifunctional 2-oxoglutarate metabolism enzyme: MU0053_001179.
- 2-Oxoadipate => Glutaryl-CoA. 2-Oxoadipate + CoA + NAD+ <=> Glutaryl-CoA + CO2 + NADH + H+ (R01933, EC 1.2.1.-). Catalysed by dihydrolipoyl dehydrogenase: lpdA.
- Pyruvate => Acetyl-CoA. Pyruvate + CoA + NAD+ <=> Acetyl-CoA + CO2 + NADH + H+ (R00209, EC 1.2.1.104). Catalysed by pyruvate dehydrogenase E1 component: aceE (MU0053_001997); dihydrolipoyl dehydrogenase: lpdA; pyruvate dehydrogenase E2 component (dihydrolipoyllysine-residue acetyltransferase): MU0053_000678, sucB (MU0053_002043).
- Pyruvate => Acetyl-CoA. 2 Reduced ferredoxin + Acetyl-CoA + CO2 + 2 H+ <=> 2 Oxidized ferredoxin + Pyruvate + CoA (R01196, EC 1.2.7.11). Catalysed by 2-oxoglutarate/2-oxoacid ferredoxin oxidoreductase subunit alpha: MU0053_001630; 2-oxoglutarate/2-oxoacid ferredoxin oxidoreductase subunit beta: MU0053_001631.
- 3-Methyl-2-oxobutanoic acid => 2-Methylpropanoyl-CoA. 3-Methyl-2-oxobutanoic acid + CoA + NAD+ <=> 2-Methylpropanoyl-CoA + CO2 + NADH + H+ (R01210, EC 1.2.1.25). Catalysed by 2-oxoisovalerate dehydrogenase E1 component subunit alpha: pdhA (MU0053_001573); 2-oxoisovalerate dehydrogenase E1 component subunit beta: MU0053_001574; dihydrolipoyl dehydrogenase: lpdA; 2-oxoisovalerate dehydrogenase E2 component (dihydrolipoyl transacylase): MU0053_001575; 2-oxoisovalerate dehydrogenase E1 component: MU0053_000677.
- 2-Oxobutanoate <=> (S)-2-Aminobutanoate. (S)-2-Aminobutanoate + 2-Oxoglutarate <=> 2-Oxobutanoate + L-Glutamate (R10991, EC 2.6.1.42). Catalysed by branched-chain amino acid aminotransferase: MU0053_002048.
- (S)-3-Methyl-2-oxopentanoic acid => (S)-2-Methylbutanoyl-CoA. (S)-3-Methyl-2-oxopentanoic acid + CoA + NAD+ <=> (S)-2-Methylbutanoyl-CoA + CO2 + NADH + H+ (R03171, EC 1.2.1.25). Catalysed by 2-oxoisovalerate dehydrogenase E1 component subunit alpha: pdhA; 2-oxoisovalerate dehydrogenase E1 component subunit beta: MU0053_001574; dihydrolipoyl dehydrogenase: lpdA; 2-oxoisovalerate dehydrogenase E2 component (dihydrolipoyl transacylase): MU0053_001575; 2-oxoisovalerate dehydrogenase E1 component: MU0053_000677.
- alpha-Isopropylmalate => (2R,3S)-3-Isopropylmalate. (2R,3S)-3-Isopropylmalate <=> alpha-Isopropylmalate (R10170, EC 4.2.1.33). Catalysed by 3-isopropylmalate/(R)-2-methylmalate dehydratase large subunit: leuC; 3-isopropylmalate/(R)-2-methylmalate dehydratase small subunit: leuD.
- (2R,3S)-3-Isopropylmalate => 4-Methyl-2-oxopentanoate. (2R,3S)-3-Isopropylmalate + NAD+ <=> 4-Methyl-2-oxopentanoate + CO2 + NADH + H+ (R10052, EC 1.1.1.85). Catalysed by 3-isopropylmalate dehydrogenase: MU0053_003270.
- 4-Methyl-2-oxopentanoate <=> L-Leucine. L-Leucine + 2-Oxoglutarate <=> 4-Methyl-2-oxopentanoate + L-Glutamate (R01090, EC 2.6.1.42). Catalysed by branched-chain amino acid aminotransferase: MU0053_002048.
- 4-Methyl-2-oxopentanoate => 3-Methylbutanoyl-CoA. 4-Methyl-2-oxopentanoate + CoA + NAD+ <=> 3-Methylbutanoyl-CoA + CO2 + NADH + H+ (R01651, EC 1.2.1.25). Catalysed by 2-oxoisovalerate dehydrogenase E1 component subunit alpha: pdhA; 2-oxoisovalerate dehydrogenase E1 component subunit beta: MU0053_001574; dihydrolipoyl dehydrogenase: lpdA; 2-oxoisovalerate dehydrogenase E2 component (dihydrolipoyl transacylase): MU0053_001575; 2-oxoisovalerate dehydrogenase E1 component: MU0053_000677.
- 2-(2'-Methylthio)ethylmalic acid <=> 3-(2'-Methylthio)ethylmalic acid (R08620, EC 4.2.1.170). Catalysed by 3-isopropylmalate/(R)-2-methylmalate dehydratase large subunit: leuC.
- Links 2-Oxo-5-methylthiopentanoic acid and Homomethionine. 2-Oxo-5-methylthiopentanoic acid + L-Amino acid <=> Homomethionine + 2-Oxo acid (R08622, EC 2.6.1.-). Catalysed by branched-chain amino acid aminotransferase: MU0053_002048.
- 2-(3'-Methylthio)propylmalic acid <=> 3-(3'-Methylthio)propylmalic acid (R08624, EC 4.2.1.170). Catalysed by 3-isopropylmalate/(R)-2-methylmalate dehydratase large subunit: leuC.
- Links 2-Oxo-6-methylthiohexanoic acid and Dihomomethionine. 2-Oxo-6-methylthiohexanoic acid + L-Amino acid <=> Dihomomethionine + 2-Oxo acid (R08626, EC 2.6.1.-). Catalysed by branched-chain amino acid aminotransferase: MU0053_002048.
- 2-(4'-Methylthio)butylmalic acid <=> 3-(4'-Methylthio)butylmalic acid (R08628, EC 4.2.1.170). Catalysed by 3-isopropylmalate/(R)-2-methylmalate dehydratase large subunit: leuC.
- 2-(5'-Methylthio)pentylmalic acid <=> 3-(5'-Methylthio)pentylmalic acid (R08634, EC 4.2.1.170). Catalysed by 3-isopropylmalate/(R)-2-methylmalate dehydratase large subunit: leuC.
- 2-(6'-Methylthio)hexylmalic acid <=> 3-(6'-Methylthio)hexylmalic acid (R08641, EC 4.2.1.170). Catalysed by 3-isopropylmalate/(R)-2-methylmalate dehydratase large subunit: leuC.
- 2-(7'-Methylthio)heptylmalic acid <=> 3-(7'-Methylthio)heptylmalic acid (R08645, EC 4.2.1.170). Catalysed by 3-isopropylmalate/(R)-2-methylmalate dehydratase large subunit: leuC.

This pathway is 2-Oxocarboxylic acid metabolism - Mycobacterium burgundiense.
KEGG pathway mbug01210
Class: Pathway map

## Modules complete in this genome
- Valine/isoleucine biosynthesis, pyruvate => valine / 2-oxobutanoate => isoleucine (M00019)
- Ornithine biosynthesis, glutamate => ornithine (M00028)
- Ectoine biosynthesis, aspartate => ectoine (M00033)
- Citrate cycle, first carbon oxidation, oxaloacetate => 2-oxoglutarate (M00010)
- Citrate cycle, second carbon oxidation, 2-oxoglutarate => oxaloacetate (M00011)
- Leucine biosynthesis, 2-oxoisovalerate => 2-oxoisocaproate (M00432)
- Pyruvate oxidation, pyruvate => acetyl-CoA (M00307)
